A KEGG organism pathway
Organism: Rhodococcus triatomae (Prokaryotes > Bacteria > Actinomycetota > Rhodococcus) (part 2 of 8)
Derived from the reference map by orthology, which does not show that the pathway is active here.

[Reaction sequence 6]
1. beta-D-Glucose 6-phosphate <=> D-Glucono-1,5-lactone 6-phosphate. beta-D-Glucose 6-phosphate + NADP+ <=> D-Glucono-1,5-lactone 6-phosphate + NADPH + H+ (R02736, EC 1.1.1.363, 1.1.1.49). Catalysed by glucose-6-phosphate 1-dehydrogenase: G4H71_21060. Alternatively: beta-D-Glucose 6-phosphate + NAD+ <=> D-Glucono-1,5-lactone 6-phosphate + NADH + H+ (R10907, EC 1.1.1.363). Catalysed by glucose-6-phosphate 1-dehydrogenase: G4H71_21060.
2. D-Glucono-1,5-lactone 6-phosphate <=> 6-Phospho-D-gluconate. D-Glucono-1,5-lactone 6-phosphate + H2O <=> 6-Phospho-D-gluconate (R02035, EC 3.1.1.31). Catalysed by 6-phosphogluconolactonase: pgl (G4H71_21050).
3. 6-Phospho-D-gluconate <=> D-Ribulose 5-phosphate. 6-Phospho-D-gluconate + NADP+ <=> D-Ribulose 5-phosphate + CO2 + NADPH + H+ (R01528, EC 1.1.1.44). Catalysed by 6-phosphogluconate dehydrogenase: gnd (G4H71_10075), gndA (G4H71_21355). Alternatively: 6-Phospho-D-gluconate + NAD+ <=> D-Ribulose 5-phosphate + CO2 + NADH + H+ (R10221, EC 1.1.1.343). Catalysed by 6-phosphogluconate dehydrogenase: gnd, gndA.
4. D-Ribulose 5-phosphate <=> D-Xylulose 5-phosphate (R01529, EC 5.1.3.1). Catalysed by ribulose-phosphate 3-epimerase: rpe (G4H71_20970).
5. From the product of step 3: D-Ribulose 5-phosphate <=> D-Ribose 5-phosphate. D-Ribose 5-phosphate <=> D-Ribulose 5-phosphate (R01056, EC 5.3.1.6). Catalysed by ribose 5-phosphate isomerase B: G4H71_01960.
6. D-Ribose 5-phosphate + D-Xylulose 5-phosphate <=> Sedoheptulose 7-phosphate + D-Glyceraldehyde 3-phosphate. Sedoheptulose 7-phosphate + D-Glyceraldehyde 3-phosphate <=> D-Ribose 5-phosphate + D-Xylulose 5-phosphate (R01641, EC 2.2.1.1). Catalysed by transketolase: G4H71_21070.
7. Sedoheptulose 7-phosphate + D-Glyceraldehyde 3-phosphate <=> D-Erythrose 4-phosphate + D-Fructose 6-phosphate (R08575, EC 2.2.1.2). Catalysed by transaldolase: tal (G4H71_21065).
8. D-Erythrose 4-phosphate + D-Xylulose 5-phosphate <=> D-Fructose 6-phosphate + D-Glyceraldehyde 3-phosphate. D-Fructose 6-phosphate + D-Glyceraldehyde 3-phosphate <=> D-Erythrose 4-phosphate + D-Xylulose 5-phosphate (R01067, EC 2.2.1.1). Catalysed by transketolase: G4H71_21070.
9. D-Fructose 6-phosphate <=> alpha-D-Glucose 6-phosphate. alpha-D-Glucose 6-phosphate <=> D-Fructose 6-phosphate (R13199, EC 5.3.1.9). Catalysed by glucose-6-phosphate isomerase: pgi (G4H71_05440).
10. alpha-D-Glucose 6-phosphate <=> beta-D-Glucose 6-phosphate (R02739, EC 5.3.1.9). Catalysed by glucose-6-phosphate isomerase: pgi.

[Reaction sequence 7]
1. Acetyl-CoA + Oxaloacetate <=> Citrate. Citrate + CoA <=> Acetyl-CoA + H2O + Oxaloacetate (R00351, EC 2.3.3.1, 2.3.3.5). Catalysed by citrate synthase: G4H71_05935, G4H71_05955; 2-methylcitrate synthase: G4H71_17255.
2. Citrate <=> Isocitrate. Citrate <=> cis-Aconitate + H2O (R01325, EC 4.2.1.3). Catalysed by aconitate hydratase A / 2-methylisocitrate dehydratase: acnA (G4H71_21195). Then: Isocitrate <=> cis-Aconitate + H2O (R01900, EC 4.2.1.3). Catalysed by aconitate hydratase A / 2-methylisocitrate dehydratase: acnA. Alternatively: Citrate <=> Isocitrate (R01324, EC 4.2.1.3). Catalysed by aconitate hydratase A / 2-methylisocitrate dehydratase: acnA.
3. Isocitrate <=> 2-Oxoglutarate. Isocitrate + NADP+ <=> Oxalosuccinate + NADPH + H+ (R01899, EC 1.1.1.42). Catalysed by isocitrate dehydrogenase: G4H71_17385. Then: Oxalosuccinate <=> 2-Oxoglutarate + CO2 (R00268, EC 1.1.1.42). Catalysed by isocitrate dehydrogenase: G4H71_17385. Alternatively: Isocitrate + NADP+ <=> 2-Oxoglutarate + CO2 + NADPH + H+ (R00267, EC 1.1.1.42). Catalysed by isocitrate dehydrogenase: G4H71_17385.
4. 2-Oxoglutarate + Enzyme N6-(lipoyl)lysine => [Dihydrolipoyllysine-residue succinyltransferase] S-succinyldihydrolipoyllysine. 2-Oxoglutarate + Thiamin diphosphate <=> 3-Carboxy-1-hydroxypropyl-ThPP + CO2 (R00621, EC 1.2.4.2). Catalysed by multifunctional 2-oxoglutarate metabolism enzyme: G4H71_03535. Then: 3-Carboxy-1-hydroxypropyl-ThPP + Enzyme N6-(lipoyl)lysine <=> [Dihydrolipoyllysine-residue succinyltransferase] S-succinyldihydrolipoyllysine + Thiamin diphosphate (R03316, EC 1.2.4.2). Catalysed by multifunctional 2-oxoglutarate metabolism enzyme: G4H71_03535. Alternatively: 2-Oxoglutarate + Enzyme N6-(lipoyl)lysine <=> [Dihydrolipoyllysine-residue succinyltransferase] S-succinyldihydrolipoyllysine + CO2 (R01700, EC 1.2.4.2). Catalysed by multifunctional 2-oxoglutarate metabolism enzyme: G4H71_03535.
5. [Dihydrolipoyllysine-residue succinyltransferase] S-succinyldihydrolipoyllysine => Succinyl-CoA + Enzyme N6-(dihydrolipoyl)lysine. Succinyl-CoA + Enzyme N6-(dihydrolipoyl)lysine <=> CoA + [Dihydrolipoyllysine-residue succinyltransferase] S-succinyldihydrolipoyllysine (R02570, EC 2.3.1.61). Catalysed by multifunctional 2-oxoglutarate metabolism enzyme: G4H71_03535.
6. Enzyme N6-(dihydrolipoyl)lysine <=> Enzyme N6-(lipoyl)lysine. Enzyme N6-(dihydrolipoyl)lysine + NAD+ <=> Enzyme N6-(lipoyl)lysine + NADH + H+ (R07618, EC 1.8.1.4). Catalysed by dihydrolipoyl dehydrogenase: lpdA (G4H71_14930).
7. Succinyl-CoA <=> Succinate. ATP + Succinate + CoA <=> ADP + Orthophosphate + Succinyl-CoA (R00405, EC 6.2.1.5). Catalysed by succinyl-CoA synthetase alpha subunit: sucD (G4H71_05405); succinyl-CoA synthetase beta subunit: sucC (G4H71_05410).
8. Succinate <=> Fumarate. Quinone + Succinate <=> Hydroquinone + Fumarate (R02164, EC 1.3.5.1). Catalysed by succinate dehydrogenase flavoprotein subunit: G4H71_17435; succinate dehydrogenase iron-sulfur subunit: G4H71_17430; succinate dehydrogenase cytochrome b subunit: sdhC (G4H71_17445); succinate dehydrogenase membrane anchor subunit: G4H71_17440.
9. Fumarate <=> (S)-Malate. (S)-Malate <=> Fumarate + H2O (R01082, EC 4.2.1.2). Catalysed by fumarate hydratase, class I: G4H71_03925; fumarate hydratase, class II: G4H71_04075.
10. (S)-Malate <=> Oxaloacetate. (S)-Malate + Quinone <=> Oxaloacetate + Hydroquinone (R00361, EC 1.1.5.4). Catalysed by malate dehydrogenase (quinone): mqo (G4H71_19325).

[Reaction sequence 8]
1. Pyruvate <=> (S)-2-Acetolactate. (S)-2-Acetolactate + CO2 <=> 2 Pyruvate (R00226, EC 2.2.1.6). Catalysed by acetolactate synthase I/II/III large subunit: G4H71_07100, G4H71_18750; acetolactate synthase I/III small subunit: ilvN (G4H71_18755).
2. (S)-2-Acetolactate <=> 3-Hydroxy-3-methyl-2-oxobutanoic acid (R05071, EC 1.1.1.86). Catalysed by ketol-acid reductoisomerase: ilvC (G4H71_18760).
3. 3-Hydroxy-3-methyl-2-oxobutanoic acid => (R)-2,3-Dihydroxy-3-methylbutanoate. (R)-2,3-Dihydroxy-3-methylbutanoate + NADP+ <=> 3-Hydroxy-3-methyl-2-oxobutanoic acid + NADPH + H+ (R04440, EC 1.1.1.86). Catalysed by ketol-acid reductoisomerase: ilvC.
- Alternative to steps 2-3: (S)-2-Acetolactate => (R)-2,3-Dihydroxy-3-methylbutanoate. (R)-2,3-Dihydroxy-3-methylbutanoate + NADP+ <=> (S)-2-Acetolactate + NADPH + H+ (R04439, EC 1.1.1.86). Catalysed by ketol-acid reductoisomerase: ilvC.
4. (R)-2,3-Dihydroxy-3-methylbutanoate <=> 3-Methyl-2-oxobutanoic acid. (R)-2,3-Dihydroxy-3-methylbutanoate <=> 3-Methyl-2-oxobutanoic acid + H2O (R04441, EC 4.2.1.9). Catalysed by dihydroxy-acid dehydratase: ilvD (G4H71_12375), ilvD (G4H71_18740).
5. 3-Methyl-2-oxobutanoic acid <=> L-Valine. L-Valine + 2-Oxoglutarate <=> 3-Methyl-2-oxobutanoic acid + L-Glutamate (R01214, EC 2.6.1.42). Catalysed by branched-chain amino acid aminotransferase: G4H71_01120, G4H71_13960.
6. New starting compound: 2-Oxobutanoate <=> (S)-2-Aceto-2-hydroxybutanoate. Pyruvate + 2-Oxobutanoate <=> (S)-2-Aceto-2-hydroxybutanoate + CO2 (R08648, EC 2.2.1.6). Catalysed by acetolactate synthase I/II/III large subunit: G4H71_07100, G4H71_18750; acetolactate synthase I/III small subunit: ilvN.
7. (S)-2-Aceto-2-hydroxybutanoate <=> (R)-3-Hydroxy-3-methyl-2-oxopentanoate (R05069, EC 1.1.1.86). Catalysed by ketol-acid reductoisomerase: ilvC.
8. (R)-3-Hydroxy-3-methyl-2-oxopentanoate => (R)-2,3-Dihydroxy-3-methylpentanoate. (R)-2,3-Dihydroxy-3-methylpentanoate + NADP+ <=> (R)-3-Hydroxy-3-methyl-2-oxopentanoate + NADPH + H+ (R05068, EC 1.1.1.86). Catalysed by ketol-acid reductoisomerase: ilvC.
9. (R)-2,3-Dihydroxy-3-methylpentanoate <=> (S)-3-Methyl-2-oxopentanoic acid. (R)-2,3-Dihydroxy-3-methylpentanoate <=> (S)-3-Methyl-2-oxopentanoic acid + H2O (R05070, EC 4.2.1.9). Catalysed by dihydroxy-acid dehydratase: ilvD.
10. (S)-3-Methyl-2-oxopentanoic acid <=> L-Isoleucine. L-Isoleucine + 2-Oxoglutarate <=> (S)-3-Methyl-2-oxopentanoic acid + L-Glutamate (R02199, EC 2.6.1.42). Catalysed by branched-chain amino acid aminotransferase: G4H71_01120, G4H71_13960.

[Reaction sequence 9]
1. alpha-D-Glucose <=> alpha-D-Glucose 6-phosphate. ATP + alpha-D-Glucose <=> ADP + alpha-D-Glucose 6-phosphate (R01786, EC 2.7.1.2). Catalysed by glucokinase: G4H71_00985, G4H71_12790. Alternatively: Polyphosphate + alpha-D-Glucose <=> Polyphosphate + alpha-D-Glucose 6-phosphate (R02189, EC 2.7.1.63). Catalysed by polyphosphate glucokinase: G4H71_20045.
2. alpha-D-Glucose 6-phosphate <=> D-Fructose 6-phosphate. Reaction R13199 (pgi), as in step 9 of reaction sequence 6.
3. D-Fructose 6-phosphate <=> D-Fructose 1,6-bisphosphate. ATP + D-Fructose 6-phosphate <=> ADP + D-Fructose 1,6-bisphosphate (R00756, EC 2.7.1.11). Catalysed by ATP-dependent phosphofructokinase / diphosphate-dependent phosphofructokinase: G4H71_18720.
4. D-Fructose 1,6-bisphosphate <=> Glycerone phosphate + D-Glyceraldehyde 3-phosphate (R01068, EC 4.1.2.13). Catalysed by fructose-bisphosphate aldolase, class II: fbaA (G4H71_13935).
5. Glycerone phosphate <=> D-Glyceraldehyde 3-phosphate. D-Glyceraldehyde 3-phosphate <=> Glycerone phosphate (R01015, EC 5.3.1.1). Catalysed by triosephosphate isomerase (TIM): G4H71_21030.
6. D-Glyceraldehyde 3-phosphate <=> 3-Phospho-D-glyceroyl phosphate. D-Glyceraldehyde 3-phosphate + Orthophosphate + NAD+ <=> 3-Phospho-D-glyceroyl phosphate + NADH + H+ (R01061, EC 1.2.1.12). Catalysed by glyceraldehyde 3-phosphate dehydrogenase (phosphorylating): gap (G4H71_21020).
7. 3-Phospho-D-glyceroyl phosphate <=> 3-Phospho-D-glycerate. ATP + 3-Phospho-D-glycerate <=> ADP + 3-Phospho-D-glyceroyl phosphate (R01512, EC 2.7.2.3). Catalysed by phosphoglycerate kinase: G4H71_21025.
8. 3-Phospho-D-glycerate <=> 2-Phospho-D-glycerate. 2-Phospho-D-glycerate <=> 3-Phospho-D-glycerate (R01518, EC 5.4.2.11). Catalysed by 2,3-bisphosphoglycerate-dependent phosphoglycerate mutase: G4H71_15545.
9. 2-Phospho-D-glycerate <=> Phosphoenolpyruvate. 2-Phospho-D-glycerate <=> Phosphoenolpyruvate + H2O (R00658, EC 4.2.1.11). Catalysed by enolase 1/2/3: eno (G4H71_04690).
10. Phosphoenolpyruvate <=> Pyruvate. ATP + Pyruvate <=> ADP + Phosphoenolpyruvate (R00200, EC 2.7.1.40). Catalysed by pyruvate kinase: pyk (G4H71_00455), G4H71_22160.

[Reaction sequence 10]
1. 5-Phospho-alpha-D-ribose 1-diphosphate <=> 1-(5-Phospho-D-ribosyl)-ATP. 1-(5-Phospho-D-ribosyl)-ATP + Diphosphate <=> ATP + 5-Phospho-alpha-D-ribose 1-diphosphate (R01071, EC 2.4.2.17). Catalysed by ATP phosphoribosyltransferase: G4H71_21885.
2. 1-(5-Phospho-D-ribosyl)-ATP <=> Phosphoribosyl-AMP. 1-(5-Phospho-D-ribosyl)-ATP + H2O <=> Phosphoribosyl-AMP + Diphosphate (R04035, EC 3.6.1.31). Catalysed by phosphoribosyl-ATP pyrophosphohydrolase: G4H71_21890.
3. Phosphoribosyl-AMP <=> 5-(5-Phospho-D-ribosylaminoformimino)-1-(5-phosphoribosyl)-imidazole-4-carboxamide. Phosphoribosyl-AMP + H2O <=> 5-(5-Phospho-D-ribosylaminoformimino)-1-(5-phosphoribosyl)-imidazole-4-carboxamide (R04037, EC 3.5.4.19). Catalysed by phosphoribosyl-AMP cyclohydrolase: hisI (G4H71_00525).
4. 5-(5-Phospho-D-ribosylaminoformimino)-1-(5-phosphoribosyl)-imidazole-4-carboxamide <=> N-(5'-Phospho-D-1'-ribulosylformimino)-5-amino-1-(5''-phospho-D-ribosyl)-4-imidazolecarboxamide (R04640, EC 5.3.1.16). Catalysed by phosphoribosyl isomerase A: priA (G4H71_00540).
5. N-(5'-Phospho-D-1'-ribulosylformimino)-5-amino-1-(5''-phospho-D-ribosyl)-4-imidazolecarboxamide <=> D-erythro-1-(Imidazol-4-yl)glycerol 3-phosphate. N-(5'-Phospho-D-1'-ribulosylformimino)-5-amino-1-(5''-phospho-D-ribosyl)-4-imidazolecarboxamide + L-Glutamine <=> D-erythro-1-(Imidazol-4-yl)glycerol 3-phosphate + 1-(5'-Phosphoribosyl)-5-amino-4-imidazolecarboxamide + L-Glutamate (R04558, EC 4.3.2.10). Catalysed by imidazole glycerol-phosphate synthase subunit HisF: hisF (G4H71_00530); imidazole glycerol-phosphate synthase subunit HisH: hisH (G4H71_00550).
6. D-erythro-1-(Imidazol-4-yl)glycerol 3-phosphate <=> 3-(Imidazol-4-yl)-2-oxopropyl phosphate. D-erythro-1-(Imidazol-4-yl)glycerol 3-phosphate <=> 3-(Imidazol-4-yl)-2-oxopropyl phosphate + H2O (R03457, EC 4.2.1.19). Catalysed by imidazoleglycerol-phosphate dehydratase: hisB (G4H71_00560).
7. 3-(Imidazol-4-yl)-2-oxopropyl phosphate <=> L-Histidinol phosphate. L-Histidinol phosphate + 2-Oxoglutarate <=> 3-(Imidazol-4-yl)-2-oxopropyl phosphate + L-Glutamate (R03243, EC 2.6.1.9). Catalysed by histidinol-phosphate aminotransferase: G4H71_00565, G4H71_01255, hisC (G4H71_08870).
8. L-Histidinol phosphate <=> L-Histidinol. L-Histidinol phosphate + H2O <=> L-Histidinol + Orthophosphate (R03013, EC 3.1.3.15). Catalysed by histidinol-phosphatase: hisN (G4H71_18215).
9. L-Histidinol <=> L-Histidinal. L-Histidinol + NAD+ <=> L-Histidinal + NADH + H+ (R03012, EC 1.1.1.23). Catalysed by histidinol dehydrogenase: hisD (G4H71_00570).
10. L-Histidinal <=> L-Histidine. L-Histidinal + H2O + NAD+ <=> L-Histidine + NADH + H+ (R01163, EC 1.1.1.23). Catalysed by histidinol dehydrogenase: hisD.

[Reaction sequence 11]
1. L-Aspartate <=> 4-Phospho-L-aspartate. ATP + L-Aspartate <=> ADP + 4-Phospho-L-aspartate (R00480, EC 2.7.2.4). Catalysed by aspartate kinase: G4H71_08360.
2. 4-Phospho-L-aspartate <=> L-Aspartate 4-semialdehyde. L-Aspartate 4-semialdehyde + Orthophosphate + NADP+ <=> 4-Phospho-L-aspartate + NADPH + H+ (R02291, EC 1.2.1.11). Catalysed by aspartate-semialdehyde dehydrogenase: G4H71_08355.
3. L-Aspartate 4-semialdehyde <=> (2S,4S)-4-Hydroxy-2,3,4,5-tetrahydrodipicolinate. L-Aspartate 4-semialdehyde + Pyruvate <=> (2S,4S)-4-Hydroxy-2,3,4,5-tetrahydrodipicolinate + H2O (R10147, EC 4.3.3.7). Catalysed by 4-hydroxy-tetrahydrodipicolinate synthase: dapA (G4H71_00610), dapA (G4H71_19570).
4. (2S,4S)-4-Hydroxy-2,3,4,5-tetrahydrodipicolinate <=> 2,3,4,5-Tetrahydrodipicolinate. 2,3,4,5-Tetrahydrodipicolinate + NAD+ + H2O <=> (2S,4S)-4-Hydroxy-2,3,4,5-tetrahydrodipicolinate + NADH + H+ (R04198, EC 1.17.1.8). Catalysed by 4-hydroxy-tetrahydrodipicolinate reductase: G4H71_19530. Alternatively: 2,3,4,5-Tetrahydrodipicolinate + NADP+ + H2O <=> (2S,4S)-4-Hydroxy-2,3,4,5-tetrahydrodipicolinate + NADPH + H+ (R04199, EC 1.17.1.8). Catalysed by 4-hydroxy-tetrahydrodipicolinate reductase: G4H71_19530.
5. 2,3,4,5-Tetrahydrodipicolinate <=> N-Succinyl-2-L-amino-6-oxoheptanedioate. Succinyl-CoA + 2,3,4,5-Tetrahydrodipicolinate + H2O <=> CoA + N-Succinyl-2-L-amino-6-oxoheptanedioate (R04365, EC 2.3.1.117). Catalysed by 2,3,4,5-tetrahydropyridine-2,6-dicarboxylate N-succinyltransferase: dapD (G4H71_03755).
6. N-Succinyl-2-L-amino-6-oxoheptanedioate <=> N-Succinyl-LL-2,6-diaminoheptanedioate. N-Succinyl-LL-2,6-diaminoheptanedioate + 2-Oxoglutarate <=> N-Succinyl-2-L-amino-6-oxoheptanedioate + L-Glutamate (R04475, EC 2.6.1.17). Catalysed by acetylornithine/N-succinyldiaminopimelate aminotransferase: G4H71_00060; N-succinyldiaminopimelate aminotransferase: G4H71_06180.
7. N-Succinyl-LL-2,6-diaminoheptanedioate <=> LL-2,6-Diaminoheptanedioate. N-Succinyl-LL-2,6-diaminoheptanedioate + H2O <=> Succinate + LL-2,6-Diaminoheptanedioate (R02734, EC 3.5.1.18). Catalysed by succinyl-diaminopimelate desuccinylase: G4H71_03750.
8. LL-2,6-Diaminoheptanedioate <=> meso-2,6-Diaminoheptanedioate (R02735, EC 5.1.1.7). Catalysed by diaminopimelate epimerase: G4H71_19735.
9. meso-2,6-Diaminoheptanedioate <=> L-Lysine. meso-2,6-Diaminoheptanedioate <=> L-Lysine + CO2 (R00451, EC 4.1.1.20). Catalysed by diaminopimelate decarboxylase: lysA (G4H71_02570).

[Reaction sequence 12]
1. Cob(II)yrinate a,c diamide <=> Adenosyl cobyrinate a,c diamide. 2 ATP + 2 Cob(II)yrinate a,c diamide + [Reduced NADPH---hemoprotein reductase] <=> 2 Triphosphate + 2 Adenosyl cobyrinate a,c diamide + [Oxidized NADPH---hemoprotein reductase] (R12184, EC 2.5.1.17). Catalysed by cob(I)alamin adenosyltransferase: G4H71_02470; cob(I)alamin adenosyltransferase: cobO (G4H71_19340).
2. Adenosyl cobyrinate a,c diamide <=> Adenosyl cobyrinate hexaamide. Adenosyl cobyrinate a,c diamide + 4 L-Glutamine + 4 ATP + 4 H2O <=> Adenosyl cobyrinate hexaamide + 4 L-Glutamate + 4 Orthophosphate + 4 ADP (R05225, EC 6.3.5.10). Catalysed by adenosylcobyric acid synthase: G4H71_19290.
3. Adenosyl cobyrinate hexaamide <=> Adenosyl cobinamide. ATP + Adenosyl cobyrinate hexaamide + (R)-1-Aminopropan-2-ol <=> ADP + Orthophosphate + Adenosyl cobinamide (R07302, EC 6.3.1.10). Catalysed by adenosylcobinamide-phosphate synthase: G4H71_01275.
4. Adenosyl cobinamide <=> Adenosyl cobinamide phosphate. Adenosyl cobinamide + ATP <=> Adenosyl cobinamide phosphate + ADP (R05221, EC 2.7.1.156). Catalysed by adenosylcobinamide kinase / adenosylcobinamide-phosphate guanylyltransferase: cobU (G4H71_14395). Alternatively: Adenosyl cobinamide + GTP <=> Adenosyl cobinamide phosphate + GDP (R06558, EC 2.7.1.156). Catalysed by adenosylcobinamide kinase / adenosylcobinamide-phosphate guanylyltransferase: cobU.
- Alternative to steps 3-4: Adenosyl cobyrinate hexaamide <=> Adenosyl cobinamide phosphate. Adenosyl cobyrinate hexaamide + D-1-Aminopropan-2-ol O-phosphate + ATP <=> Adenosyl cobinamide phosphate + ADP + Orthophosphate (R06529, EC 6.3.1.10). Catalysed by adenosylcobinamide-phosphate synthase: G4H71_01275.
5. Adenosyl cobinamide phosphate <=> Adenosine-GDP-cobinamide. Adenosyl cobinamide phosphate + GTP <=> Adenosine-GDP-cobinamide + Diphosphate (R05222, EC 2.7.7.62). Catalysed by adenosylcobinamide kinase / adenosylcobinamide-phosphate guanylyltransferase: cobU.
6. New starting compound: Dimethylbenzimidazole <=> N1-(5-Phospho-alpha-D-ribosyl)-5,6-dimethylbenzimidazole. Nicotinate D-ribonucleotide + Dimethylbenzimidazole <=> Nicotinate + N1-(5-Phospho-alpha-D-ribosyl)-5,6-dimethylbenzimidazole + H+ (R04148, EC 2.4.2.21). Catalysed by nicotinate-nucleotide--dimethylbenzimidazole phosphoribosyltransferase: cobT (G4H71_01110).
7. N1-(5-Phospho-alpha-D-ribosyl)-5,6-dimethylbenzimidazole <=> alpha-Ribazole. N1-(5-Phospho-alpha-D-ribosyl)-5,6-dimethylbenzimidazole + H2O <=> alpha-Ribazole + Orthophosphate (R04594, EC 3.1.3.73). Catalysed by ribonuclease H / adenosylcobalamin/alpha-ribazole phosphatase: G4H71_01240.
8. Adenosine-GDP-cobinamide + alpha-Ribazole <=> Cobamide coenzyme. Cobamide coenzyme + GMP <=> Adenosine-GDP-cobinamide + alpha-Ribazole (R05223, EC 2.7.8.26). Catalysed by adenosylcobinamide-GDP ribazoletransferase: G4H71_01115.

[Reaction sequence 13]
1. Oxaloacetate <=> Phosphoenolpyruvate. GTP + Oxaloacetate <=> GDP + Phosphoenolpyruvate + CO2 (R00431, EC 4.1.1.32). Catalysed by phosphoenolpyruvate carboxykinase (GTP): G4H71_12730. Alternatively: ITP + Oxaloacetate <=> IDP + Phosphoenolpyruvate + CO2 (R00726, EC 4.1.1.32). Catalysed by phosphoenolpyruvate carboxykinase (GTP): G4H71_12730.
2. Phosphoenolpyruvate <=> 2-Phospho-D-glycerate. Reaction R00658 (eno), as in step 9 of reaction sequence 9.
3. 2-Phospho-D-glycerate <=> 3-Phospho-D-glycerate. Reaction R01518 (G4H71_15545), as in step 8 of reaction sequence 9.
4. 3-Phospho-D-glycerate <=> 3-Phospho-D-glyceroyl phosphate. Reaction R01512 (G4H71_21025), as in step 7 of reaction sequence 9.
5. 3-Phospho-D-glyceroyl phosphate <=> D-Glyceraldehyde 3-phosphate. Reaction R01061 (gap), as in step 6 of reaction sequence 9.
6. D-Glyceraldehyde 3-phosphate <=> Glycerone phosphate. Reaction R01015 (G4H71_21030), as in step 5 of reaction sequence 9.
7. Glycerone phosphate + D-Glyceraldehyde 3-phosphate <=> D-Fructose 1,6-bisphosphate. Reaction R01068 (fbaA), as in step 4 of reaction sequence 9.
8. D-Fructose 1,6-bisphosphate <=> D-Fructose 6-phosphate. D-Fructose 1,6-bisphosphate + H2O <=> D-Fructose 6-phosphate + Orthophosphate (R00762, EC 3.1.3.11). Catalysed by fructose-1,6-bisphosphatase II: glpX (G4H71_04070).

[Reaction sequence 14]
1. L-Glutamyl-tRNA(Glu) <=> (S)-4-Amino-5-oxopentanoate. L-Glutamyl-tRNA(Glu) + NADPH + H+ <=> (S)-4-Amino-5-oxopentanoate + tRNA(Glu) + NADP+ (R04109, EC 1.2.1.70). Catalysed by glutamyl-tRNA reductase: G4H71_15640.
2. (S)-4-Amino-5-oxopentanoate <=> 5-Aminolevulinate. 5-Aminolevulinate <=> (S)-4-Amino-5-oxopentanoate (R02272, EC 5.4.3.8). Catalysed by glutamate-1-semialdehyde 2,1-aminomutase: hemL (G4H71_15685).
3. 5-Aminolevulinate <=> Porphobilinogen. 2 5-Aminolevulinate <=> Porphobilinogen + 2 H2O (R00036, EC 4.2.1.24). Catalysed by porphobilinogen synthase: hemB (G4H71_15655).
4. Porphobilinogen <=> Hydroxymethylbilane. 4 Porphobilinogen + H2O <=> Hydroxymethylbilane + 4 Ammonia (R00084, EC 2.5.1.61). Catalysed by hydroxymethylbilane synthase: hemC (G4H71_15645).
5. Hydroxymethylbilane <=> Uroporphyrinogen III. Hydroxymethylbilane <=> Uroporphyrinogen III + H2O (R03165, EC 4.2.1.75). Catalysed by uroporphyrinogen-III synthase: G4H71_03845, G4H71_18030; uroporphyrinogen III methyltransferase / synthase: G4H71_15650.
6. Uroporphyrinogen III <=> Coproporphyrinogen III. Uroporphyrinogen III <=> Coproporphyrinogen III + 4 CO2 (R03197, EC 4.1.1.37). Catalysed by uroporphyrinogen decarboxylase: hemE (G4H71_20485).
7. Coproporphyrinogen III <=> Coproporphyrin III. Coproporphyrinogen III + 3 Oxygen <=> Coproporphyrin III + 3 Hydrogen peroxide (R04178, EC 1.3.3.15). Catalysed by protoporphyrinogen/coproporphyrinogen III oxidase: G4H71_20490.
8. Coproporphyrin III <=> Fe-coproporphyrin III. Fe-coproporphyrin III + 2 H+ <=> Coproporphyrin III + Fe2+ (R11329, EC 4.99.1.9). Catalysed by protoporphyrin/coproporphyrin ferrochelatase: G4H71_21235.
9. Fe-coproporphyrin III <=> Heme. Fe-coproporphyrin III + 2 Hydrogen peroxide <=> Heme + 2 CO2 + 4 H2O (R11522, EC 1.3.98.5). Catalysed by hydrogen peroxide-dependent heme synthase: G4H71_20495.

[Reaction sequence 15]
1. ADP <=> dADP. dADP + Thioredoxin disulfide + H2O <=> Thioredoxin + ADP (R02017, EC 1.17.4.1). Catalysed by ribonucleoside-diphosphate reductase alpha chain: nrdE (G4H71_18535); ribonucleoside-diphosphate reductase beta chain: nrdF (G4H71_12020), G4H71_17140, nrdF (G4H71_18540).
2. dADP <=> dATP. ATP + dADP <=> ADP + dATP (R01137, EC 2.7.4.6). Catalysed by nucleoside-diphosphate kinase: ndk (G4H71_01860).
3. New starting compound: GDP <=> dGDP. dGDP + Thioredoxin disulfide + H2O <=> GDP + Thioredoxin (R02019, EC 1.17.4.1). Catalysed by ribonucleoside-diphosphate reductase alpha chain: nrdE; ribonucleoside-diphosphate reductase beta chain: nrdF, G4H71_17140.
4. dGDP <=> dGTP. ATP + dGDP <=> ADP + dGTP (R01857, EC 2.7.4.6). Catalysed by nucleoside-diphosphate kinase: ndk.
5. New starting compound: CDP <=> dCDP. dCDP + Thioredoxin disulfide + H2O <=> Thioredoxin + CDP (R02024, EC 1.17.4.1). Catalysed by ribonucleoside-diphosphate reductase alpha chain: nrdE; ribonucleoside-diphosphate reductase beta chain: nrdF, G4H71_17140.
6. dCDP <=> dCTP. ATP + dCDP <=> ADP + dCTP (R02326, EC 2.7.4.6). Catalysed by nucleoside-diphosphate kinase: ndk.
7. New starting compound: UDP <=> dUDP. dUDP + Thioredoxin disulfide + H2O <=> Thioredoxin + UDP (R02018, EC 1.17.4.1). Catalysed by ribonucleoside-diphosphate reductase alpha chain: nrdE; ribonucleoside-diphosphate reductase beta chain: nrdF, G4H71_17140.
8. dUDP <=> dUTP. ATP + dUDP <=> ADP + dUTP (R02331, EC 2.7.4.6). Catalysed by nucleoside-diphosphate kinase: ndk.

[Reaction sequence 16]
1. L-Glutamyl-tRNA(Glu) <=> (S)-4-Amino-5-oxopentanoate. Reaction R04109 (G4H71_15640), as in step 1 of reaction sequence 14.
2. (S)-4-Amino-5-oxopentanoate <=> 5-Aminolevulinate. Reaction R02272 (hemL), as in step 2 of reaction sequence 14.
3. 5-Aminolevulinate <=> Porphobilinogen. Reaction R00036 (hemB), as in step 3 of reaction sequence 14.
4. Porphobilinogen <=> Hydroxymethylbilane. Reaction R00084 (hemC), as in step 4 of reaction sequence 14.
5. Hydroxymethylbilane <=> Uroporphyrinogen III. Reaction R03165 (G4H71_03845, G4H71_18030, G4H71_15650), as in step 5 of reaction sequence 14.
6. Uroporphyrinogen III <=> Precorrin 2. 2 S-Adenosyl-L-methionine + Uroporphyrinogen III <=> 2 S-Adenosyl-L-homocysteine + Precorrin 2 (R03194, EC 2.1.1.107). Catalysed by uroporphyrin-III C-methyltransferase / precorrin-2 dehydrogenase / sirohydrochlorin ferrochelatase: cobA (G4H71_19355); uroporphyrinogen III methyltransferase / synthase: G4H71_15650.
7. Precorrin 2 <=> Sirohydrochlorin. Precorrin 2 + NAD+ <=> Sirohydrochlorin + NADH + H+ (R03947, EC 1.3.1.76). Catalysed by uroporphyrin-III C-methyltransferase / precorrin-2 dehydrogenase / sirohydrochlorin ferrochelatase: cobA.
8. Sirohydrochlorin <=> Siroheme. Siroheme + 2 H+ <=> Fe2+ + Sirohydrochlorin (R02864, EC 4.99.1.4). Catalysed by uroporphyrin-III C-methyltransferase / precorrin-2 dehydrogenase / sirohydrochlorin ferrochelatase: cobA.

[Reaction sequence 17]
1. Phosphoenolpyruvate + D-Erythrose 4-phosphate <=> 2-Dehydro-3-deoxy-D-arabino-heptonate 7-phosphate. Phosphoenolpyruvate + D-Erythrose 4-phosphate + H2O <=> 2-Dehydro-3-deoxy-D-arabino-heptonate 7-phosphate + Orthophosphate (R01826, EC 2.5.1.54). Catalysed by 3-deoxy-7-phosphoheptulonate synthase: G4H71_00965, G4H71_06240.
2. 2-Dehydro-3-deoxy-D-arabino-heptonate 7-phosphate <=> 3-Dehydroquinate. 2-Dehydro-3-deoxy-D-arabino-heptonate 7-phosphate <=> 3-Dehydroquinate + Orthophosphate (R03083, EC 4.2.3.4). Catalysed by 3-dehydroquinate synthase: G4H71_20850.
3. 3-Dehydroquinate <=> 3-Dehydroshikimate. 3-Dehydroquinate <=> 3-Dehydroshikimate + H2O (R03084, EC 4.2.1.10). Catalysed by 3-dehydroquinate dehydratase II: aroQ (G4H71_01900).
4. 3-Dehydroshikimate <=> Shikimate. Shikimate + NADP+ <=> 3-Dehydroshikimate + NADPH + H+ (R02413, EC 1.1.1.25). Catalysed by shikimate dehydrogenase: G4H71_21595.
5. Shikimate <=> Shikimate 3-phosphate. ATP + Shikimate <=> ADP + Shikimate 3-phosphate (R02412, EC 2.7.1.71). Catalysed by shikimate kinase: G4H71_20845.
6. Shikimate 3-phosphate <=> 5-O-(1-Carboxyvinyl)-3-phosphoshikimate. Phosphoenolpyruvate + Shikimate 3-phosphate <=> Orthophosphate + 5-O-(1-Carboxyvinyl)-3-phosphoshikimate (R03460, EC 2.5.1.19). Catalysed by 3-phosphoshikimate 1-carboxyvinyltransferase: aroA (G4H71_17895).
7. 5-O-(1-Carboxyvinyl)-3-phosphoshikimate <=> Chorismate. 5-O-(1-Carboxyvinyl)-3-phosphoshikimate <=> Chorismate + Orthophosphate (R01714, EC 4.2.3.5). Catalysed by chorismate synthase: aroC (G4H71_20840).

[Reaction sequence 18]
1. L-Aspartate <=> Iminoaspartate. L-Aspartate + Oxygen <=> Iminoaspartate + Hydrogen peroxide (R00481, EC 1.4.3.16). Catalysed by L-aspartate oxidase: G4H71_00650. Alternatively: L-Aspartate + NAD+ <=> Iminoaspartate + NADH + H+ (R07410, EC 1.4.1.21). Catalysed by aspartate dehydrogenase: G4H71_07145. Alternatively: L-Aspartate + NADP+ <=> Iminoaspartate + NADPH + H+ (R07407, EC 1.4.1.21). Catalysed by aspartate dehydrogenase: G4H71_07145.
2. Iminoaspartate <=> Quinolinate. Quinolinate + 2 H2O + Orthophosphate <=> Iminoaspartate + Glycerone phosphate (R04292, EC 2.5.1.72). Catalysed by quinolinate synthase: nadA (G4H71_00655).
3. Quinolinate <=> Nicotinate D-ribonucleotide. Nicotinate D-ribonucleotide + Diphosphate + CO2 <=> Quinolinate + 5-Phospho-alpha-D-ribose 1-diphosphate (R03348, EC 2.4.2.19). Catalysed by nicotinate-nucleotide pyrophosphorylase (carboxylating): G4H71_00645.
4. Nicotinate D-ribonucleotide <=> Deamino-NAD+. ATP + Nicotinate D-ribonucleotide <=> Diphosphate + Deamino-NAD+ (R03005, EC 2.7.7.18). Catalysed by nicotinate-nucleotide adenylyltransferase: G4H71_01780.
5. Deamino-NAD+ <=> NAD+. ATP + Deamino-NAD+ + Ammonia <=> AMP + Diphosphate + NAD+ (R00189, EC 6.3.1.5). Catalysed by NAD+ synthase: nadE (G4H71_18465).

[Reaction sequence 19]
1. UDP <=> dUDP. Reaction R02018 (nrdE, nrdF, G4H71_17140), as in step 7 of reaction sequence 15.
2. dUDP <=> dUTP. Reaction R02331 (ndk), as in step 8 of reaction sequence 15.
3. dUTP <=> dUMP. dUTP + H2O <=> dUMP + Diphosphate (R02100, EC 3.6.1.23). Catalysed by dUTP diphosphatase: dut (G4H71_20070).
4. dUMP <=> dTMP. dUMP + 5,10-Methylenetetrahydrofolate <=> Dihydrofolate + dTMP (R02101, EC 2.1.1.45). Catalysed by thymidylate synthase: G4H71_05545. Alternatively: 5,10-Methylenetetrahydrofolate + dUMP + NADPH + H+ <=> Tetrahydrofolate + dTMP + NADP+ (R06613, EC 2.1.1.148). Catalysed by thymidylate synthase (FAD): G4H71_19565.
5. dTMP <=> dTDP. ATP + dTMP <=> ADP + dTDP (R02094, EC 2.7.4.9). Catalysed by dTMP kinase: G4H71_17820.
6. dTDP <=> dTTP. ATP + dTDP <=> ADP + dTTP (R02093, EC 2.7.4.6). Catalysed by nucleoside-diphosphate kinase: ndk.

[Reaction sequence 20]
1. D-Fructose 6-phosphate <=> D-Glucosamine 6-phosphate. L-Glutamine + D-Fructose 6-phosphate <=> L-Glutamate + D-Glucosamine 6-phosphate (R00768, EC 2.6.1.16). Catalysed by glutamine---fructose-6-phosphate transaminase (isomerizing): glmS (G4H71_16960).
2. D-Glucosamine 6-phosphate <=> alpha-D-Glucosamine 1-phosphate. alpha-D-Glucosamine 1-phosphate <=> D-Glucosamine 6-phosphate (R02060, EC 5.4.2.10). Catalysed by phosphoglucosamine mutase: G4H71_16935.
3. alpha-D-Glucosamine 1-phosphate <=> N-Acetyl-alpha-D-glucosamine 1-phosphate. Acetyl-CoA + alpha-D-Glucosamine 1-phosphate <=> CoA + N-Acetyl-alpha-D-glucosamine 1-phosphate (R05332, EC 2.3.1.157). Catalysed by bifunctional UDP-N-acetylglucosamine pyrophosphorylase / glucosamine-1-phosphate N-acetyltransferase: glmU (G4H71_04725).
4. N-Acetyl-alpha-D-glucosamine 1-phosphate <=> UDP-N-acetyl-alpha-D-glucosamine. UTP + N-Acetyl-alpha-D-glucosamine 1-phosphate <=> Diphosphate + UDP-N-acetyl-alpha-D-glucosamine (R00416, EC 2.7.7.23). Catalysed by bifunctional UDP-N-acetylglucosamine pyrophosphorylase / glucosamine-1-phosphate N-acetyltransferase: glmU.
5. UDP-N-acetyl-alpha-D-glucosamine <=> UDP-N-acetyl-3-(1-carboxyvinyl)-D-glucosamine. Phosphoenolpyruvate + UDP-N-acetyl-alpha-D-glucosamine <=> UDP-N-acetyl-3-(1-carboxyvinyl)-D-glucosamine + Orthophosphate (R00660, EC 2.5.1.7). Catalysed by UDP-N-acetylglucosamine 1-carboxyvinyltransferase: murA (G4H71_02465).

The pathway described above: Metabolic pathways - Rhodococcus triatomae
KEGG pathway rtm01100
